One subsystem of Path2Models BMID000000142350, a genome-scale metabolic model of Megamonas hypermegale ART12/1: 3 reactions and 1 gene.
The model assigns no subsystems; reactions are grouped by the KEGG pathway of their KEGG reaction, so a group may be only a fragment of its pathway. Arrows are two-way because the pipeline did not curate directions.

1. L-Valine:2-oxoglutarate aminotransferase, EC 2.6.1.42, 2.6.1.6
   3-methyl-2-oxobutanoate + L-glutamate <-> L-valine zwitterion + 2-oxoglutarate  (intracellular)
   Genes: MHY_17420
   KEGG R01214

2. L-Isoleucine:2-oxoglutarate aminotransferase, EC 2.6.1.42, 2.6.1.67
   2-oxoglutarate + L-isoleucine zwitterion <-> (S)-3-methyl-2-oxovalerate + L-glutamate  (intracellular)
   Genes: MHY_17420
   KEGG R02199

3. L-Leucine:2-oxoglutarate aminotransferase, EC 2.6.1.42, 2.6.1.6, 2.6.1.67
   4-methyl-2-oxopentanoate + L-glutamate <-> L-leucine zwitterion + 2-oxoglutarate  (intracellular)
   Genes: MHY_17420
   KEGG R01090

Subsystem: Glucosinolate biosynthesis